Aminobenzoate degradation in Escherichia coli KTE194
Subsystem of AGORA2 Escherichia coli KTE194, a genome-scale metabolic model of Escherichia coli KTE194, version 2.01. It holds 4 reactions and 7 genes.

1. 4 hydroxybenzoate carboxy lyase phenol forming
   4-hydroxybenzoate + H+ ⇌ CO2 + Phenol  (cytosol)
   Genes: A13Y_RS22995 or WP_000934942.1

2. 4-Nitrophenyl phosphate phosphohydrolase, EC 3.1.3.1, 3.1.3.2, 3.1.3.41
   4-nitrophenyl phosphate(2-) + H2O → H+ + phosphate + 4-Hydroxynitrobenzene, p-Nitrophenol  (cytosol)
   Genes: (A13Y_RS19985 or WP_001295821.1) or WP_000114251.1

3. ATP:anthranilate N-adenylyltransferase
   anthranilate + ATP ⇌ N-Adenylylanthranilate + Diphosphate  (cytosol)
   Genes: A13Y_RS20910

4. Acylamide aminohydrolase, EC 3.5.1.4
   Benzamide + H2O → benzoate + Ammonium  (cytosol)
   Genes: A13Y_RS20525

Genes: A13Y_RS22995, WP_000934942.1, A13Y_RS19985, WP_001295821.1, WP_000114251.1, A13Y_RS20910, A13Y_RS20525